salmonella_gem (brianjamesschmidt/gim3e): genome-scale metabolic model of Salmonella enterica subsp. enterica serovar Typhimurium str. LT2
File salmonella_gem.xml in the GitHub repository brianjamesschmidt/gim3e.

The model has 2546 reactions, 2147 metabolites and 1270 genes. Metabolites by compartment: cytoplasm 981, extracellular 682, periplasm 484.

Subsystems (reactions, genes):
- Exchange: 334, 0
- Transport Inner Membrane: 299, 198
- Transport Outer Membrane Porin: 267, 4
- Glycerophospholipid Metabolism: 226, 23
- Cofactor and Prosthetic Group Biosynthesis: 177, 153
- Reactions with no subsystem: 152, 85
- Cell Envelope Biosynthesis: 137, 59
- Alternate Carbon Metabolism: 136, 121
- Nucleotide Salvage Pathway: 124, 58
- Inorganic Ion Transport and Metabolism: 91, 71
- Lipopolysaccharide Biosynthesis Recycling: 84, 47
- Oxidative Phosphorylation: 54, 106
- Arginine and Proline Metabolism: 44, 39
- Membrane Lipid Metabolism: 41, 14
- Transport Outer Membrane: 40, 17
- Murein Recycling: 38, 28
- Purine and Pyrimidine Biosynthesis: 25, 23
- GlycolysisGluconeogenesis: 22, 31
- Tyrosine Tryptophan and Phenylalanine Metabolism: 21, 25
- tRNA Charging: 20, 21
- Unassigned: 19, 28
- Threonine and Lysine Metabolism: 18, 19
- Valine Leucine and Isoleucine Metabolism: 15, 18
- Murein Biosynthesis: 15, 9
- Glycine and Serine Metabolism: 13, 15
- Cysteine Metabolism: 12, 22
- Methionine Metabolism: 12, 15
- Histidine Metabolism: 12, 11
- Citric Acid Cycle: 11, 26
- Pyruvate Metabolism: 10, 34
- Alanine and Aspartate Metabolism: 10, 12
- Pentose Phosphate Pathway: 10, 16
- Nitrogen Metabolism: 9, 15
- 4 hydroxyphenylacetate catabolism: 9, 8
- Methylglyoxal Metabolism: 8, 8
- Anaplerotic Reactions: 8, 9
- Folate Metabolism: 6, 7
- Glyoxylate Metabolism: 4, 7
- 1 2 Propanediol Catabolism: 4, 7
- Glutamate Metabolism: 3, 3
- Glutamate metabolism: 2, 3
- tRNA charging: 2, 2
- aminophosphonate metabolism: 2, 2

Biomass reaction E coli biomass objective function iAF1260   core  with 5981 GAM estimate: 0.2958 L-Arginine [cytoplasm] + 0.02617 dATP [cytoplasm] + 0.000223 2-Octaprenyl-6-hydroxyphenol [cytoplasm] + 0.02233 phosphatidylethanolamine-dihexadecanoyl-n-C160 [cytoplasm] + 0.000223 10-Formyltetrahydrofolate [cytoplasm] + 0.02617 dTTP [cytoplasm] + 0.02702 dCTP [cytoplasm] + 0.09474 L-Histidine [cytoplasm] + 0.007106 Fe2 [cytoplasm] + 0.4232 L-Valine [cytoplasm] + 0.04148 phosphatidylethanolamine-dihexadecanoyl-n-C160 [periplasm] + 0.2905 L-Isoleucine [cytoplasm] + 5.5e-05 Undecaprenyl-diphosphate [cytoplasm] + 0.2151 GTP [cytoplasm] + 0.2632 L-Glutamate [cytoplasm] + 54.462 H2O [cytoplasm] + 0.2411 L-Asparagine [cytoplasm] + 0.2411 L-Aspartate [cytoplasm] + 0.1537 L-Methionine [cytoplasm] + 0.5137 L-Alanine [cytoplasm] + 0.2632 L-Glutamine [cytoplasm] + 0.004737 Chloride [cytoplasm] + 0.09158 L-Cysteine [cytoplasm] + 0.1335 CTP [cytoplasm] + 0.1776 potassium [cytoplasm] + 0.04889 phosphatidylethanolamine-dihexadec-9enoyl-n-C161 [periplasm] + 0.6126 Glycine [cytoplasm] + 0.000576 Coenzyme-A [cytoplasm] + 0.000223 Protoheme [cytoplasm] + 0.004737 Calcium [cytoplasm] + 0.001831 Nicotinamide-adenine-dinucleotide [cytoplasm] + 0.000223 Siroheme [cytoplasm] + 0.003158 Zinc [cytoplasm] + 0.011843 Ammonium [cytoplasm] + 0.02702 dGTP [cytoplasm] + 0.3432 L-Lysine [cytoplasm] + 0.02632 phosphatidylethanolamine-dihexadec-9enoyl-n-C161 [cytoplasm] + 0.000223 5-6-7-8-Tetrahydrofolate [cytoplasm] + 0.003158 Molybdate-MoO4 [cytoplasm] + 0.003158 Co2 [cytoplasm] + 0.2537 L-Threonine [cytoplasm] + 0.05684 L-Tryptophan [cytoplasm] + 0.007895 magnesium [cytoplasm] + 0.2211 L-Proline [cytoplasm] + 0.000223 Pyridoxal-5-phosphate [cytoplasm] + 0.1759 L-Phenylalanine [cytoplasm] + 0.01389 two-disacharide-linked-murein-units-pentapeptide-crosslinked-tetrapeptide-A2pm-D-ala--middle-of-chain [periplasm] + 0.000223 Flavin-adenine-dinucleotide-oxidized [cytoplasm] + 0.003158 Mn2 [cytoplasm] + 59.984 ATP [cytoplasm] + 0.2158 L-Serine [cytoplasm] + 0.007106 Fe3 [cytoplasm] + 0.01945 KDO-2-lipid-IV-A [extracellular] + 0.1441 UTP [cytoplasm] + 0.000223 Riboflavin [cytoplasm] + 0.4505 L-Leucine [cytoplasm] + 0.000447 Nicotinamide-adenine-dinucleotide-phosphate [cytoplasm] + 0.003948 Sulfate [cytoplasm] + 0.003158 Cu2 [cytoplasm] + 0.1379 L-Tyrosine [cytoplasm] + 0.000223 5-10-Methylenetetrahydrofolate [cytoplasm] + 0.000223 S-Adenosyl-L-methionine [cytoplasm] + 0.000223 Thiamine-diphosphate [cytoplasm] => 0.7739 Diphosphate [cytoplasm] + 59.81 ADP [cytoplasm] + 59.806 Phosphate [cytoplasm] + 59.81 H [cytoplasm]

Biomass reaction biomass equation from http://www.biomedcentral.com/1752-0509/3/38: 0.130805 L-Arginine [cytoplasm] + 0.026137 dATP [cytoplasm] + 5e-05 Nicotinamide-adenine-dinucleotide--reduced [cytoplasm] + 0.374015 L-Aspartate [cytoplasm] + 0.087887 L-Tryptophan [cytoplasm] + 0.026137 dTTP [cytoplasm] + 0.028567 dCTP [cytoplasm] + 0.067143 L-Histidine [cytoplasm] + 0.001 AMP [cytoplasm] + 0.284577 L-Valine [cytoplasm] + 0.00042 Membrane phosphatidylglycerol mixture [periplasm] + 0.087361 L-Isoleucine [cytoplasm] + 0.186332 GTP [cytoplasm] + 0.256058 L-Glutamate [cytoplasm] + 53.3039 H2O [cytoplasm] + 1e-05 Flavin-adenine-dinucleotide-oxidized [cytoplasm] + 0.000188 Membrane 1,2-diacylglycerol mixture [periplasm] + 0.748399 L-Alanine [cytoplasm] + 0.003 UDPglucose [cytoplasm] + 0.200228 L-Glutamine [cytoplasm] + 0.349831 L-Threonine [cytoplasm] + 0.017197 L-Cysteine [cytoplasm] + 0.166895 CTP [cytoplasm] + 0.272689 L-Asparagine [cytoplasm] + 1.49896 Glycine [cytoplasm] + 6e-06 Coenzyme-A [cytoplasm] + 0.206491 L-Leucine [cytoplasm] + 0.00215 Nicotinamide-adenine-dinucleotide [cytoplasm] + 0.035 Putrescine [cytoplasm] + 5e-05 Acetyl-CoA [cytoplasm] + 0.000937 Membrane LPS mixture [extracellular] + 0.05 5-Methyltetrahydrofolate [cytoplasm] + 4e-06 Membrane phosphatidate mixture [periplasm] + 0.027476 Glycogen [cytoplasm] + 59.9643 ATP [cytoplasm] + 1.4e-05 Membrane cardiolipin mixture [periplasm] + 3e-06 Succinyl-CoA [cytoplasm] + 0.0004 Nicotinamide-adenine-dinucleotide-phosphate--reduced [cytoplasm] + 0.007 Spermidine [cytoplasm] + 0.049404 Membrane murein mixture [periplasm] + 0.256971 L-Proline [cytoplasm] + 0.311404 L-Lysine [cytoplasm] + 0.104726 L-Methionine [cytoplasm] + 0.13874 L-Phenylalanine [cytoplasm] + 0.001531 Membrane phosphatidylethanolamine mixture [periplasm] + 0.317225 L-Serine [cytoplasm] + 0.154549 UTP [cytoplasm] + 0.00013 Nicotinamide-adenine-dinucleotide-phosphate [cytoplasm] + 0.040246 L-Tyrosine [cytoplasm] + 4e-06 Membrane phosphatidylserine mixture [periplasm] + 0.028567 dGTP [cytoplasm] => 0.771532 Diphosphate [cytoplasm] + 59.81 ADP [cytoplasm] + 58.2669 H [cytoplasm] + 59.81 Phosphate [cytoplasm]